Pantothenate and CoA biosynthesis in [Clostridium] sp. CAG:299 (metagenomic species pangenome msp_0186)
Subsystem of Gut microbiome atlas model msp_0186, a genome-scale metabolic model of [Clostridium] sp. CAG:299 (metagenomic species pangenome msp_0186). It holds 12 reactions.
The model file names no subsystems; reactions are grouped by the subsystem or pathway that their identifiers have in BiGG, VMH, KEGG or MetaCyc, so a group may be only a fragment of its pathway.

- 2 Pyruvate + H+ -> CO2 + ALCTT in the cytosol. 2-Acetolactate pyruvate-lyase (carboxylating) (EC 2.2.1.6, 4.1.3.18), no gene assigned.
- NADPH + H+ + ALCTT -> NADP + 2,3-Dihydroxy-isovalerate in the cytosol. 2,3-Dihydroxy-3-methylbutanoate:NADP+ oxidoreductase (isomerizing) (EC 1.1.1.86), no gene assigned.
- 2,3-Dihydroxy-isovalerate -> H2O + 3-Methyl-2-oxobutanoate in the cytosol. 2,3-Dihydroxy-3-methylbutanoate hydro-lyase (EC 4.2.1.9), no gene assigned.
- H2O + 3-Methyl-2-oxobutanoate + 5-10-Methylenetetrahydrofolate <-> Tetrahydrofolate + 2-Dehydropantoate in the cytosol. 5,10-Methylenetetrahydrofolate:3-methyl-2-oxobutanoate (EC 2.1.2.11), no gene assigned.
- ATP + Pantetheine -> ADP + Phosphopantetheine in the cytosol. ATP:pantothenate 4'-phosphotransferase (EC 2.7.1.33, 2.7.1.34), no gene assigned.
- ATP + Phosphopantetheine <-> PPi + Dephospho-CoA in the cytosol. ATP:pantetheine-4'-phosphate adenylyltransferase (EC 2.7.7.3), no gene assigned.
- ATP + Dephospho-CoA -> ADP + CoA in the cytosol. ATP:dephospho-CoA 3'-phosphotransferase (EC 2.7.1.24), no gene assigned.
- H2O + Dephospho-CoA -> AMP + Phosphopantetheine in the cytosol. Dephospho-CoA nucleotidohydrolase (EC 3.6.1.9), no gene assigned.
- ATP + N-Pantothenoylcysteine <-> ADP + (R)-4'-Phosphopantothenoyl-L-cysteine in the cytosol. ATP:pantothenate 4'-phosphotransferase (EC 2.7.1.33), no gene assigned.
- H+ + (R)-4'-Phosphopantothenoyl-L-cysteine -> CO2 + Phosphopantetheine in the cytosol. N-[(R)-4'-Phosphopantothenoyl]-L-cysteine carboxy-lyase (EC 4.1.1.36), no gene assigned.
- CoA + apo-ACP -> Adenosine 3-5-bisphosphate + ACP in the cytosol. CoA:apo-[acyl-carrier-protein] pantetheinephosphotransferase (EC 2.7.8.7), no gene assigned.
- ATP + PAN -> ADP + 4-phosphopantothenate in the cytosol. ATP:pantothenate 4'-phosphotransferase (EC 2.7.1.33), no gene assigned.